A KEGG organism pathway
Organism: Burkholderia mallei BMQ (Prokaryotes > Bacteria > Betaproteobacteria > Burkholderia)
Derived from the reference map by orthology, which does not show that the pathway is active here.

[Reactions]
- Palmitoyl-CoA => Hexadecanoic acid. Palmitoyl-CoA + H2O <=> CoA + Hexadecanoic acid (R01274, EC 3.1.2.2, 3.1.2.-). Catalysed by acyl-CoA thioesterase I: DM76_67; acyl-CoA thioesterase: DM76_1585.
- Stearoyl-CoA => Oleoyl-CoA. Stearoyl-CoA + 2 Ferrocytochrome b5 + Oxygen + 2 H+ <=> Oleoyl-CoA + 2 Ferricytochrome b5 + 2 H2O (R02222, EC 1.14.19.1). Catalysed by stearoyl-CoA desaturase (Delta-9 desaturase): DM76_343.
- Palmitoyl-CoA => Palmitoleoyl-CoA. Palmitoyl-CoA + 2 Ferrocytochrome b5 + Oxygen + 2 H+ <=> Palmitoleoyl-CoA + 2 Ferricytochrome b5 + 2 H2O (R12173, EC 1.14.19.1). Catalysed by stearoyl-CoA desaturase (Delta-9 desaturase): DM76_343.

The pathway described above: Biosynthesis of unsaturated fatty acids - Burkholderia mallei BMQ
KEGG pathway bmaq01040
Class: Metabolism > Lipid metabolism
